Pentose and glucuronate interconversions in Lactobacillus amylovorus (strain GRL 1112)
Subsystem of Path2Models BMID000000141700, a genome-scale metabolic model of Lactobacillus amylovorus (strain GRL 1112). It holds 3 reactions and 8 genes.
The model assigns no subsystems; reactions are grouped by the KEGG pathway of their KEGG reaction, so a group may be only a fragment of its pathway. Arrows are two-way because the pipeline did not curate directions.

1. D-Ribulose-5-phosphate 3-epimerase (MNXR4653_i), EC 5.1.3.1
   D-xylulose 5-phosphate(2-) ⇌ D-ribulose 5-phosphate(2-)  (intracellular)
   Genes: LA2_07405 or MetaCyc_GI0Z_1460_MONOMER

2. UTP:alpha-D-glucose-1-phosphate uridylyltransferase (MNXR37123_i), EC 2.7.7.9
   H(+) + diphosphate(3-) + UDP-D-glucose(2-) ⇌ H(+) + UTP (3-) + alpha-D-glucose 1-phosphate(2-)  (intracellular)
   Genes: LA2_03235 or LA2_09485 or MetaCyc_GI0Z_679_MONOMER or MetaCyc_GI0Z_1871_MONOMER

3. L-Arabitol:NADP+ 1-oxidoreductase (MNXR757_i), EC 1.1.1.21
   H(+) + L-arabinopyranose + NADPH ⇌ NADP(+) + L-arabinitol  (intracellular)
   Genes: MetaCyc_GI0Z_621_MONOMER or MetaCyc_GI0Z_2091_MONOMER